siroheme biosynthesis in an organism or community that the file does not name
Subsystem of C_beijerinckii_791 (DriesClose/Validation-PaRMMoSaHN), a genome-scale metabolic model of an organism or community that the file does not name. It holds 3 reactions and 1 gene.

1. S-Adenosyl-L-methionine:uroporphyrin-III C-methyltransferase (rxn02287_c0), EC 2.1.1.107
   2 S-Adenosyl-L-methionine + UroporphyrinogenIII <=> H+ + 2 S-Adenosyl-homocysteine + Precorrin 2  (cytosol)
   Genes: HFBJIN_07185
   KEGG R03194; MetaNetX MNXR105137

2. S-adenosyl-L-methionine:uroporphyrinogen-III C-methyltransferase (rxn05005_c0), EC 2.1.1.107
   S-Adenosyl-L-methionine + UroporphyrinogenIII <=> H+ + S-Adenosyl-homocysteine + Precorrin 1  (cytosol)
   Genes: HFBJIN_07185
   KEGG R07237; MetaNetX MNXR110922

3. S-adenosyl-L-methionine:precorrin-1 C-methyltransferase (rxn05006_c0), EC 2.1.1.107
   S-Adenosyl-L-methionine + Precorrin 1 <=> S-Adenosyl-homocysteine + Precorrin 2  (cytosol)
   Genes: HFBJIN_07185
   KEGG R07238; MetaNetX MNXR110923